MetaCyc:palmitate biosynthesis III in Arabidopsis thaliana
Subsystem of Model Exported from COBRA Toolbox (emilpaulitz/PCM), a genome-scale metabolic model of Arabidopsis thaliana. It holds 4 reactions and 5 genes.

reaction | equation | compartment | EC | gene rule | PMID
long chain fatty acyl-CoA synthetase | Adenosine 5-triphosphate [chloroplast] + CoA [chloroplast] + [FA0101] FA 16:0 [outerChloroplastEnvelopeMembrane] -> Diphosphate, Pyrophosphate [chloroplast] + Adenosine 5-monophosphate [chloroplast] + [FA0705] CoA 16:0 [Palmitoyl-CoA] [outerChloroplastEnvelopeMembrane] | several | 6.2.1.3 | AAE16 or lcl_NC_003070.9_prot_NP_001321320.1_11956 or lcl_NC_003070.9_prot_NP_177882.1_11955 or lcl_NC_003071.7_prot_NP_178516.1_615 or lcl_NC_003071.7_prot_NP_849934.1_616 | -
long chain fatty acyl-CoA synthetase | Adenosine 5-triphosphate [chloroplast] + CoA [chloroplast] + [FA0101] FA 16:1(7Z) [chloroplastMembrane] -> Diphosphate, Pyrophosphate [chloroplast] + Adenosine 5-monophosphate [chloroplast] + [FA0705] CoA 16:1(7Z) [cis-hexadec-7-enoyl-CoA] [chloroplastMembrane] | several | 6.2.1.3 | AAE16 or lcl_NC_003070.9_prot_NP_001321320.1_11956 or lcl_NC_003070.9_prot_NP_177882.1_11955 or lcl_NC_003071.7_prot_NP_178516.1_615 or lcl_NC_003071.7_prot_NP_849934.1_616 | -
long chain fatty acyl-CoA synthetase | Adenosine 5-triphosphate [chloroplast] + CoA [chloroplast] + [FA0101] FA 16:2(7Z,10Z) [chloroplastMembrane] -> Diphosphate, Pyrophosphate [chloroplast] + Adenosine 5-monophosphate [chloroplast] + [FA0705] CoA 16:2(7Z,10Z) [(7Z,10Z)-Hexadecadienoyl-CoA] [chloroplastMembrane] | several | 6.2.1.3 | AAE16 or lcl_NC_003070.9_prot_NP_001321320.1_11956 or lcl_NC_003070.9_prot_NP_177882.1_11955 or lcl_NC_003071.7_prot_NP_178516.1_615 or lcl_NC_003071.7_prot_NP_849934.1_616 | -
long chain fatty acyl-CoA synthetase | Adenosine 5-triphosphate [chloroplast] + CoA [chloroplast] + [FA0101] FA 16:3(7Z,10Z,13Z) [chloroplastMembrane] -> Diphosphate, Pyrophosphate [chloroplast] + Adenosine 5-monophosphate [chloroplast] + [FA0705] CoA 16:3(7Z,10Z,13Z) [(7Z,10Z,13Z)-Hexadecatrienoyl-CoA] [chloroplastMembrane] | several | 6.2.1.3 | AAE16 or lcl_NC_003070.9_prot_NP_001321320.1_11956 or lcl_NC_003070.9_prot_NP_177882.1_11955 or lcl_NC_003071.7_prot_NP_178516.1_615 or lcl_NC_003071.7_prot_NP_849934.1_616 | -

Genes: AAE16, lcl_NC_003070.9_prot_NP_001321320.1_11956, lcl_NC_003070.9_prot_NP_177882.1_11955, lcl_NC_003071.7_prot_NP_178516.1_615, lcl_NC_003071.7_prot_NP_849934.1_616